Reactions with no subsystem in an organism or community that the file does not name
Subsystem of 150 (SBRG/bigg_models), a genome-scale metabolic model of an organism or community that the file does not name. It holds 16 reactions and 12 genes.

1. Ec_biomass_iJO1366_WT_53p95M
   2.4e-05 Co2+ [cytosol] + 0.000223 2-Demethylmenaquinol 8 [cytosol] + 0.005381 two linked disacharide tetrapeptide murein units (uncrosslinked, middle of chain) [periplasm] + 2.5e-05 [2Fe-2S] iron-sulfur cluster [cytosol] + 0.025612 dGTP [cytosol] + 7e-06 molybdopterin guanine dinucleotide [cytosol] + 0.214798 L-Proline [cytosol] + 0.03327 Putrescine [cytosol] + 0.025612 dCTP [cytosol] + 0.154187 Glycogen [cytosol] + 0.282306 L-Isoleucine [cytosol] + 0.595297 Glycine [cytosol] + 0.18569 potassium [cytosol] + 0.012379 Ammonium [cytosol] + 0.006388 Fe2+ [cytosol] + 0.140101 UTP [cytosol] + 0.000605 two disacharide linked murein units, tripeptide crosslinked tetrapeptide (A2pm->D-ala) (middle of chain) [periplasm] + 0.411184 L-Valine [cytosol] + 54.12 ATP [cytosol] + 0.000223 Protoheme [cytosol] + 0.000223 Ubiquinol-8 [cytosol] + 0.001961 Phosphatidylglycerol (dioctadec-11-enoyl, n-C18:1) [periplasm] + 7e-06 molybdopterin cytosine dinucleotide [cytosol] + 0.000223 Siroheme [cytosol] + 7e-06 Molybdate [cytosol] + 0.001345 two linked disacharide tripeptide murein units (uncrosslinked, middle of chain) [periplasm] + 0.234232 L-Asparagine [cytosol] + 0.092056 L-Histidine [cytosol] + 0.008253 magnesium [cytosol] + 0.129799 CTP [cytosol] + 0.004892 Phosphatidylglycerol (dihexadecanoyl, n-C16:0) [periplasm] + 0.005707 Phosphatidylglycerol (dihexadecanoyl, n-C16:0) [cytosol] + 0.004952 Calcium [cytosol] + 0.333448 L-Lysine [cytosol] + 5.5e-05 Undecaprenyl diphosphate [cytosol] + 0.005448 two disacharide linked murein units, tetrapeptide corsslinked tetrapeptide (A2pm->D-ala) (middle of chain) [periplasm] + 0.012747 phosphatidylethanolamine (dioctadec-11-enoyl, n-C18:1) [periplasm] + 0.133993 L-Tyrosine [cytosol] + 0.000223 Thiamine diphosphate [cytosol] + 0.000335 NADPH [cytosol] + 0.024805 dATP [cytosol] + 0.255712 L-Glutamate [cytosol] + 0.000223 5-Methyltetrahydrofolate [cytosol] + 0.000223 10-Formyltetrahydrofolate [cytosol] + 3.1e-05 Malonyl-CoA [cytosol] + 0.000279 Acetyl-CoA [cytosol] + 0.007428 Fe3+ [cytosol] + 0.024805 dTTP [cytosol] + 0.000658 Mn2+ [cytosol] + 0.00229 cardiolipin (tetrahexadec-9-enoyl, n-C16:1) [periplasm] + 0.000223 Menaquinol 8 [cytosol] + 4.5e-05 NADH [cytosol] + 0.000307 nickel [cytosol] + 0.000223 Adenosylcobalamin [cytosol] + 0.000223 Pyridoxal 5'-phosphate [cytosol] + 0.000223 Heme O [cytosol] + 0.004126 Sulfate [cytosol] + 0.000223 5,10-Methylenetetrahydrofolate [cytosol] + 0.088988 L-Cysteine [cytosol] + 0.003805 Phosphatidylglycerol (dihexadec-9-enoyl, n-C16:1) [periplasm] + 0.255712 L-Glutamine [cytosol] + 0.209121 GTP [cytosol] + 0.012366 phosphatidylethanolamine (dihexadecanoyl, n-C16:0) [cytosol] + 0.000168 CoA [cytosol] + 0.000324 Zinc [cytosol] + 0.002944 cardiolipin (tetrahexadecanoyl, n-C16:0) [periplasm] + 0.031798 phosphatidylethanolamine (dihexadecanoyl, n-C16:0) [periplasm] + 0.000673 three disacharide linked murein units (tetrapeptide crosslinked tetrapeptide (A2pm->D-ala) & tetrapeptide corsslinked tetrapeptide (A2pm->D-ala)) (middle of chain) [periplasm] + 0.000112 NADP+ [cytosol] + 48.7529 H2O [cytosol] + 0.004439 Phosphatidylglycerol (dihexadec-9-enoyl, n-C16:1) [cytosol] + 0.024732 phosphatidylethanolamine (dihexadec-9enoyl, n-C16:1) [periplasm] + 2e-06 Biotin [cytosol] + 0.499149 L-Alanine [cytosol] + 0.000248 [4Fe-4S] iron-sulfur cluster [cytosol] + 0.000223 S-Adenosyl-L-methionine [cytosol] + 9.8e-05 Succinyl-CoA [cytosol] + 0.055234 L-Tryptophan [cytosol] + 0.000223 Riboflavin [cytosol] + 0.437778 L-Leucine [cytosol] + 0.004957 phosphatidylethanolamine (dioctadec-11-enoyl, n-C18:1) [cytosol] + 0.000223 chorismate [cytosol] + 0.246506 L-Threonine [cytosol] + 0.149336 L-Methionine [cytosol] + 0.000116 bis-molybdopterin guanine dinucleotide [cytosol] + 0.000223 Enterochelin [cytosol] + 0.001787 NAD+ [cytosol] + 0.209684 L-Serine [cytosol] + 0.009618 phosphatidylethanolamine (dihexadec-9enoyl, n-C16:1) [cytosol] + 0.000674 Cu2+ [cytosol] + 3e-06 lipoate (protein bound) [cytosol] + 0.000223 5,6,7,8-Tetrahydrofolate [cytosol] + 0.234232 L-Aspartate [cytosol] + 0.004952 Chloride [cytosol] + 0.000223 Reduced glutathione [cytosol] + 0.180021 L-Phenylalanine [cytosol] + 0.28742 L-Arginine [cytosol] + 0.006744 Spermidine [cytosol] + 0.000223 FAD [cytosol] + 0.00118 cardiolipin (tetraoctadec-11-enoyl, n-C18:1) [periplasm] + 0.002288 Phosphatidylglycerol (dioctadec-11-enoyl, n-C18:1) [cytosol] + 0.008151 core oligosaccharide lipid A [extracellular] => 0.749831 Diphosphate [cytosol] + 53.95 ADP [cytosol] + 53.9459 Phosphate [cytosol] + 53.95 H+ [cytosol]

2. Ec_biomass_iJO1366_core_53p95M
   0.221055 L-Proline [cytosol] + 0.013013 Ammonium [cytosol] + 2.6e-05 [2Fe-2S] iron-sulfur cluster [cytosol] + 0.027017 dGTP [cytosol] + 0.295792 L-Arginine [cytosol] + 2.5e-05 Co2+ [cytosol] + 0.027017 dCTP [cytosol] + 0.290529 L-Isoleucine [cytosol] + 0.000341 Zinc [cytosol] + 0.26316 L-Glutamine [cytosol] + 0.006715 Fe2+ [cytosol] + 0.019456 KDO(2)-lipid IV(A) [extracellular] + 0.144104 UTP [cytosol] + 0.343161 L-Lysine [cytosol] + 0.423162 L-Valine [cytosol] + 54.1248 ATP [cytosol] + 0.000223 Protoheme [cytosol] + 0.000223 Siroheme [cytosol] + 7e-06 Molybdate [cytosol] + 5.5e-05 Undecaprenyl diphosphate [cytosol] + 0.241055 L-Asparagine [cytosol] + 0.094738 L-Histidine [cytosol] + 0.008675 magnesium [cytosol] + 0.133508 CTP [cytosol] + 0.005205 Calcium [cytosol] + 0.253687 L-Threonine [cytosol] + 0.137896 L-Tyrosine [cytosol] + 0.000223 Thiamine diphosphate [cytosol] + 0.026166 dATP [cytosol] + 0.26316 L-Glutamate [cytosol] + 0.000223 10-Formyltetrahydrofolate [cytosol] + 0.007808 Fe3+ [cytosol] + 0.026166 dTTP [cytosol] + 0.000691 Mn2+ [cytosol] + 0.000223 Pyridoxal 5'-phosphate [cytosol] + 0.000323 nickel [cytosol] + 0.00026 [4Fe-4S] iron-sulfur cluster [cytosol] + 0.004338 Sulfate [cytosol] + 0.000223 5,10-Methylenetetrahydrofolate [cytosol] + 0.09158 L-Cysteine [cytosol] + 0.045946 phosphatidylethanolamine (dihexadecanoyl, n-C16:0) [periplasm] + 0.017868 phosphatidylethanolamine (dihexadecanoyl, n-C16:0) [cytosol] + 0.000576 CoA [cytosol] + 0.195193 potassium [cytosol] + 0.215096 GTP [cytosol] + 48.6015 H2O [cytosol] + 0.02106 phosphatidylethanolamine (dihexadec-9enoyl, n-C16:1) [periplasm] + 2e-06 Biotin [cytosol] + 0.513689 L-Alanine [cytosol] + 0.612638 Glycine [cytosol] + 0.000223 S-Adenosyl-L-methionine [cytosol] + 0.000447 NADP+ [cytosol] + 0.056843 L-Tryptophan [cytosol] + 0.000223 Riboflavin [cytosol] + 0.013894 two disacharide linked murein units, pentapeptide crosslinked tetrapeptide (A2pm->D-ala) (middle of chain) [periplasm] + 0.450531 L-Leucine [cytosol] + 0.153686 L-Methionine [cytosol] + 0.000122 bis-molybdopterin guanine dinucleotide [cytosol] + 0.001831 NAD+ [cytosol] + 0.215792 L-Serine [cytosol] + 0.054154 phosphatidylethanolamine (dihexadec-9enoyl, n-C16:1) [cytosol] + 0.000709 Cu2+ [cytosol] + 0.000223 5,6,7,8-Tetrahydrofolate [cytosol] + 0.241055 L-Aspartate [cytosol] + 0.005205 Chloride [cytosol] + 0.185265 L-Phenylalanine [cytosol] + 0.000223 FAD [cytosol] + 0.000223 2-Octaprenyl-6-hydroxyphenol [cytosol] => 53.95 ADP [cytosol] + 53.9457 Phosphate [cytosol] + 0.773903 Diphosphate [cytosol] + 53.95 H+ [cytosol]

3. 6 deoxy 5 ketofructose 1 phosphate synthase 2 (from fdp), EC 2.2.1.11
   Methylglyoxal + D-Fructose 1,6-bisphosphate => 6-deoxy-5-ketofructose 1-phosphate + Glyceraldehyde 3-phosphate  (cytosol)
   Genes: fbp2

4. 2,3-dehydroadipyl-CoA hydratase, EC 4.2.1.17
   H2O + 2,3-dehydroadipyl-CoA => (3S)-3-Hydroxyadipyl-CoA  (cytosol)
   Genes: fadB or fadJ

5. Nicotinamide ribonucleotide phosphohydrolase, EC 3.1.3.-, 3.1.3.5
   H2O + NMN => N-Ribosylnicotinamide + Phosphate  (cytosol)
   Genes: ECUMN_4472

6. Glucosyltransferase III (LPS core synthesis)
   glucosyl-galactosyl-glucosyl-inner core oligosaccharide lipid A + UDPglucose => UDP + glucosyl-glucosyl-galactosyl-glucosyl-inner core oligosaccharide lipid A + H+  (cytosol)
   Genes: ECUMN_4141

7. Nicotinate D-ribonucleotide synthase (ATP), EC 2.7.1.173
   ATP + Nicotinate D-ribonucleoside => H+ + Nicotinate D-ribonucleotide + ADP  (cytosol)
   Genes: ECUMN_4472

8. URFGTT, EC 2.1.1.163, 2.1.1.201
   S-Adenosyl-L-methionine + 2-Octaprenyl-6-methoxy-1,4-benzoquinone => H+ + S-Adenosyl-L-homocysteine + 2-Octaprenyl-3-methyl-6-methoxy-1,4-benzoquinone  (cytosol)
   Genes: ECUMN_4359

9. L-sorbosone dehydrogenase
   D-Sorbitol 6-phosphate + NADP+ => NADPH + Sorbose 1-phosphate + H+  (cytosol)
   Genes: ECUMN_4548

10. FFSDr
   Sucrose 6-phosphate + H2O => D-Fructose + D-Glucose 6-phosphate  (cytosol)
   Genes: ECUMN_2692

11. Ribulose-5-P Synthetase
   Formaldehyde + D-Ribulose 5-phosphate => Arabino-3-hexulose-6-P  (cytosol)
   Genes: ECUMN_2963

12. Arabino-3-hexulose-6-P Isomerase
   Arabino-3-hexulose-6-P => D-Fructose 6-phosphate  (cytosol)
   Genes: ECUMN_2964

13. Raffinose hydrolyzing enzyme, EC 3.2.1.26
   H2O + Raffinose => D-Fructose + Melibiose  (cytosol)
   Genes: ECUMN_2692

14. (S)-Malate:(acceptor) oxidoreductase, EC 1.1.5.4
   L-Malate + FAD => FADH2 + Oxaloacetate  (cytosol)
   Genes: ECUMN_2546

15. S-adenosylmethione:2-demethylmenaquinone methyltransferase
   S-Adenosyl-L-methionine + 2-Demethylmenaquinone 8 => S-Adenosyl-L-homocysteine + H+ + Menaquinone 8  (cytosol)
   Genes: ECUMN_4359

16. Aldose reductase (acetol)
   H+ + NADPH + Acetol => (S)-Propane-1,2-diol + NADP+  (cytosol)
   Genes: ECUMN_2348